Cardiolipin Biosynthesis CL(12:0/i-12:0/14:0/23:0) (PW268847)

Organism: Mus musculus
Category: Metabolic
Propagated by homology from PW194357

Description
Cardiolipin (CL) is an important component of the inner mitochondrial membrane where it constitutes about 20% of the total lipid composition. It is essential for the optimal function of numerous enzymes that are involved in mitochondrial energy metabolism (Wikipedia). Cardiolipin biosynthesis occurs mainly in the mitochondria, but there also exists an alternative synthesis route for CDP-diacylglycerol that takes place in the endoplasmic reticulum. This second route may supplement this pathway. All membrane-localized enzymes are coloured dark green in the image. First, dihydroxyacetone phosphate (or glycerone phosphate) from glycolysis is used by the cytosolic enzyme glycerol-3-phosphate dehydrogenase [NAD(+)] to synthesize sn-glycerol 3-phosphate. Second, the mitochondrial outer membrane enzyme glycerol-3-phosphate acyltransferase esterifies an acyl-group to the sn-1 position of sn-glycerol 3-phosphate to form 1-acyl-sn-glycerol 3-phosphate (lysophosphatidic acid or LPA). Third, the enzyme 1-acyl-sn-glycerol-3-phosphate acyltransferase converts LPA into phosphatidic acid (PA or 1,2-diacyl-sn-glycerol 3-phosphate) by esterifying an acyl-group to the sn-2 position of the glycerol backbone. PA is then transferred to the inner mitochondrial membrane to continue cardiolipin synthesis. Fourth, magnesium-dependent phosphatidate cytidylyltransferase catalyzes the conversion of PA into CDP-diacylglycerol. Fifth, CDP-diacylglycerol--glycerol-3-phosphate 3-phosphatidyltransferase synthesizes phosphatidylglycerophosphate (PGP). Sixth, phosphatidylglycerophosphatase and protein-tyrosine phosphatase dephosphorylates PGP to form phosphatidylglycerol (PG). Last, cardiolipin synthase catalyzes the synthesis of cardiolipin by transferring a phosphatidyl group from a second CDP-diacylglycerol to PG. It requires a divalent metal cation cofactor.

Proteins
Glycerol-3-phosphate dehydrogenase [NAD(+)], cytoplasmic (Gpd1, P13707); Glycerol-3-phosphate dehydrogenase [NAD(+)], cytoplasmic (Gpd1, Q5DTS5); 1-Acyl-sn-glycerol-3-phosphate acyltransferase epsilon (Agpat5, Q9D1E8); 1-acyl-sn-glycerol-3-phosphate acyltransferase epsilon (Agpat5, Q8CGN6); Phosphatidate cytidylyltransferase 2 (Cds2, Q99L43); Phosphatidate cytidylyltransferase 2 (Cds2, Q6NSU1); CDP-diacylglycerol--glycerol-3-phosphate 3-phosphatidyltransferase, mitochondrial (Pgs1, Q8BHF7); CDP-diacylglycerol--glycerol-3-phosphate 3-phosphatidyltransferase, mitochondrial (Pgs1, Q8R4R7); Phosphatidylglycerophosphatase and protein-tyrosine phosphatase 1 (Ptpmt1, Q66GT5); Phosphatidylglycerophosphatase and protein-tyrosine phosphatase 1 (Ptpmt1, Q9D622); Glycerol-3-phosphate acyltransferase; Cardiolipin synthase

Genes in the diagram
Gpam, Crls1

Metabolites
Coenzyme A; Cytidine monophosphate; Cytidine triphosphate; Dihydroxyacetone phosphate; Glycerol 3-phosphate; Hydrogen Ion; Isododecanoyl-CoA; Lauroyl-CoA; LysoPA(12:0/0:0); NAD; NADH; PG(16:0/16:0); Phosphate; Pyrophosphate; Water

Reactions among these elements
1. Dihydroxyacetone phosphate + NADH => Glycerol 3-phosphate + NAD; catalysed by Glycerol-3-phosphate dehydrogenase [NAD(+)], cytoplasmic (Gpd1)
2. Lauroyl-CoA + Glycerol 3-phosphate => Coenzyme A + LysoPA(12:0/0:0); catalysed by Glycerol-3-phosphate acyltransferase (Gpam), glycerol-3-phosphate acyltransferase